One subsystem of iJR904 (JBEI/jqmm), a genome-scale metabolic model of Escherichia coli str. K-12 substr. MG1655: 24 reactions and 22 genes.

reaction | equation | compartment | EC | gene rule | PMID
Phosphoribosylaminoimidazole carboxylase (mutase rxn) | 5 amino 1 5 phospho D ribosyl imidazole 4 carboxylate ⇌ 5 phosphoribosyl 5 carboxyaminoimidazole | cytosol | 5.4.99.18 | purE [b0523] | -
Aspartate carbamoyltransferase | L Aspartate + Carbamoyl phosphate → N Carbamoyl L aspartate + H + Phosphate | cytosol | 2.1.3.2 | pyrI [b4244] and pyrB [b4245] | -
Dihydroorotase | S Dihydroorotate + H2O ⇌ N Carbamoyl L aspartate + H | cytosol | 3.5.2.3 | pyrC [b1062] | -
CTP synthase (glutamine) | ATP + L Glutamine + H2O + UTP → ADP + CTP + L Glutamate + 2 H + Phosphate | cytosol | 6.3.4.2 | pyrG [b2780] | -
Dihydoorotic acid dehydrogenase (quinone8) | S Dihydroorotate + Ubiquinone 8 → Orotate + Ubiquinol 8 | cytosol | 1.3.3.1 | pyrD [b0945] | -
Orotate phosphoribosyltransferase | Orotidine 5 phosphate + Diphosphate ⇌ Orotate + 5 Phospho alpha D ribose 1 diphosphate | cytosol | 2.4.2.10 | pyrE [b3642] | -
Glutamine phosphoribosyldiphosphate amidotransferase | L Glutamine + H2O + 5 Phospho alpha D ribose 1 diphosphate → L Glutamate + Diphosphate + 5 Phospho beta D ribosylamine | cytosol | 2.4.2.14 | purF [b2312] | -
Phosphoribosylglycinamide synthase | ATP + Glycine + 5 Phospho beta D ribosylamine ⇌ ADP + N1 5 Phospho D ribosyl glycinamide + H + Phosphate | cytosol | 6.3.4.13 | purD [b4005] | -
Phosphoribosylglycinamide formyltransferase | 10 Formyltetrahydrofolate + N1 5 Phospho D ribosyl glycinamide ⇌ N2 Formyl N1 5 phospho D ribosyl glycinamide + H + 5 6 7 8 Tetrahydrofolate | cytosol | 2.1.2.2 | purN [b2500] | -
Phosphoribosylformylglycinamidine synthase | ATP + N2 Formyl N1 5 phospho D ribosyl glycinamide + L Glutamine + H2O → ADP + 2 Formamido N1 5 phospho D ribosyl acetamidine + L Glutamate + H + Phosphate | cytosol | 6.3.5.3 | purL [b2557] | -
Phosphoribosylaminoimidazole synthase | ATP + 2 Formamido N1 5 phospho D ribosyl acetamidine → ADP + 5 amino 1 5 phospho D ribosyl imidazole + 2 H + Phosphate | cytosol | 6.3.3.1 | purM [b2499] | -
Phosphoribosylaminoimidazole carboxylase | 5 amino 1 5 phospho D ribosyl imidazole + ATP + Bicarbonate → 5 phosphoribosyl 5 carboxyaminoimidazole + ADP + H + Phosphate | cytosol | 6.3.4.18 | purK [b0522] | -
Phosphoribosylaminoimidazolecarboxamide formyltransferase | 10 Formyltetrahydrofolate + 5 Amino 1 5 Phospho D ribosyl imidazole 4 carboxamide ⇌ 5 Formamido 1 5 phospho D ribosyl imidazole 4 carboxamide + 5 6 7 8 Tetrahydrofolate | cytosol | 2.1.2.3 | purH [b4006] | -
IMP cyclohydrolase | H2O + IMP ⇌ 5 Formamido 1 5 phospho D ribosyl imidazole 4 carboxamide | cytosol | 3.5.4.10 | purH [b4006] | -
GAR transformylase-T | ATP + Formate + N1 5 Phospho D ribosyl glycinamide → ADP + N2 Formyl N1 5 phospho D ribosyl glycinamide + H + Phosphate | cytosol | 2.1.2, 2.1.2.- | purT [b1849] | -
Dihydroorotic acid (menaquinone-8) | S Dihydroorotate + Menaquinone 8 → Menaquinol 8 + Orotate | cytosol | 1.3.3.1 | pyrD [b0945] | -
Orotidine-5'-phosphate decarboxylase | H + Orotidine 5 phosphate → CO2 + UMP | cytosol | 4.1.1.23 | pyrF [b1281] | -
PRASCS | 5 amino 1 5 phospho D ribosyl imidazole 4 carboxylate + L Aspartate + ATP ⇌ S 2 5 Amino 1 5 phospho D ribosyl imidazole 4 carboxamidosuccinate + ADP + H + Phosphate | cytosol | 6.3.2.6 | purC [b2476] | -
Adenylosuccinate lyase | S 2 5 Amino 1 5 phospho D ribosyl imidazole 4 carboxamidosuccinate → 5 Amino 1 5 Phospho D ribosyl imidazole 4 carboxamide + Fumarate | cytosol | 4.3.2.2 | purB [b1131] | -
Adenylsuccinate lyase | N6 1 2 Dicarboxyethyl AMP → AMP + Fumarate | cytosol | 4.3.2.2 | purB [b1131] | -
Adenylosuccinate synthase | L Aspartate + GTP + IMP → N6 1 2 Dicarboxyethyl AMP + GDP + 2 H + Phosphate | cytosol | 6.3.4.4 | purA [b4177] | -
GMP reductase | GMP + 2 H + Nicotinamide adenine dinucleotide phosphate reduced → IMP + NADP+ + Ammonium | cytosol | 1.7.1.7 | guaC [b0104] | -
IMP dehydrogenase | H2O + IMP + NAD+ → H + Nicotinamide adenine dinucleotide reduced + Xanthosine 5 phosphate | cytosol | 1.1.1.205 | guaB [b2508] | -
GMP synthase | ATP + L Glutamine + H2O + Xanthosine 5 phosphate → AMP + L Glutamate + GMP + 2 H + Diphosphate | cytosol | 6.3.5.2 | guaA [b2507] | -

Subsystem: Purine and Pyrimidine Biosynthesis